One subsystem of lane122s000601_bin.2.o (franciscozorrilla/soil_auxo), a genome-scale metabolic model of an organism or community that the file does not name: 9 reactions and 7 genes.
The model file names no subsystems; reactions are grouped by the subsystem or pathway that their identifiers have in BiGG, VMH, KEGG or MetaCyc, so a group may be only a fragment of its pathway.

1. 3-hydroxyacyl-CoA dehydratase (3-hydroxyisobutyryl-CoA) (mitochondria), EC 4.2.1.17
   2-Methylprop-2-enoyl-CoA + H2O -> (S)-3-Hydroxyisobutyryl-CoA  (cytosol)

2. 2 Methylprop 2 enoyl CoA  2 Methylbut 2 enoyl CoA, EC 4.2.1.17
   Trans-2-Methylbut-2-enoyl-CoA + H2O -> (S)-3-Hydroxy-2-methylbutyryl-CoA  (cytosol)

3. 3 hydroxyacyl CoA dehydrogenase  2 Methylacetoacetyl CoA, EC 1.1.1.178, 1.1.1.35
   (S)-3-Hydroxy-2-methylbutyryl-CoA + NAD+ <-> 2-Methyl-3-acetoacetyl-CoA + H+ + NADH  (cytosol)
   Genes: k141_314213_flag_1_multi_4_0000_len_3960_3

4. 2-Methylacetyl-CoA thiolase, EC 2.3.1.16, 2.3.1.9
   2-Methyl-3-acetoacetyl-CoA + CoA -> Acetyl-CoA + Propanoyl-CoA  (cytosol)
   Genes: k141_314213_flag_1_multi_4_0000_len_3960_1

5. Methylcrotonoyl-CoA carboxylase, EC 6.4.1.4
   3-Methylbut-2-enoyl-CoA + ATP + Bicarbonate -> 3-Methylglutaconyl-CoA + ADP + H+ + Phosphate  (cytosol)
   Genes: k141_457053_flag_1_multi_4_0000_len_2907_3

6. Methylglutaconyl-CoA hydratase, EC 4.2.1.18
   3-Methylglutaconyl-CoA + H2O <-> Hydroxymethylglutaryl CoA  (cytosol)
   Genes: k141_145256_flag_1_multi_3_0000_len_2172_2

7. 2-oxoisovalerate dehydrogenase (acylating; 4-methyl-2-oxopentaoate), EC 1.2.1.25
   4-Methyl-2-oxopentanoate + CoA + NAD+ <-> CO2 + Isovaleryl-CoA + NADH  (cytosol)
   Genes: k141_645806_flag_1_multi_4_0000_len_3542_3 or (k141_600988_flag_1_multi_4_0000_len_3723_2 and k141_96164_flag_1_multi_3_0000_len_1634_1)

8. 2-oxoisovalerate dehydrogenase (acylating; 3-methyl-2-oxobutanoate), EC 1.2.1.25
   3-Methyl-2-oxobutanoate + CoA + NAD+ -> CO2 + Isobutyryl-CoA + NADH  (cytosol)
   Genes: k141_645806_flag_1_multi_4_0000_len_3542_3 or (k141_600988_flag_1_multi_4_0000_len_3723_2 and k141_96164_flag_1_multi_3_0000_len_1634_1)

9. 2-oxoisovalerate dehydrogenase (acylating; 3-methyl-2-oxopentanoate), EC 1.2.1.25
   (S)-3-Methyl-2-oxopentanoate + CoA + NAD+ -> 2-Methylbutanoyl-CoA + CO2 + NADH  (cytosol)
   Genes: k141_645806_flag_1_multi_4_0000_len_3542_3 or (k141_600988_flag_1_multi_4_0000_len_3723_2 and k141_96164_flag_1_multi_3_0000_len_1634_1)

Genes: k141_314213_flag_1_multi_4_0000_len_3960_3, k141_314213_flag_1_multi_4_0000_len_3960_1, k141_457053_flag_1_multi_4_0000_len_2907_3, k141_145256_flag_1_multi_3_0000_len_2172_2, k141_645806_flag_1_multi_4_0000_len_3542_3, k141_600988_flag_1_multi_4_0000_len_3723_2, k141_96164_flag_1_multi_3_0000_len_1634_1

Subsystem: Valine, leucine and isoleucine degradation